One subsystem of Path2Models BMID000000142061, a genome-scale metabolic model of Helicobacter pylori (strain Gambia94/24): 6 reactions and 3 genes.
The model assigns no subsystems; reactions are grouped by the KEGG pathway of their KEGG reaction, so a group may be only a fragment of its pathway. Arrows are two-way because the pipeline did not curate directions.

1. L-Phenylalanine:2-oxoglutarate aminotransferase, EC 2.6.1.1, 2.6.1.24, 2.6.1.42, 2.6.1.5, 2.6.1.57, 2.6.1.58, 2.6.1.60, 2.6.1.7, 2.6.1.9
   2-oxoglutarate + L-phenylalanine ⇌ keto-phenylpyruvate + L-glutamate  (intracellular)
   Genes: HPGAM_03475

2. D-phenylalanine:acceptor oxidoreductase (deaminating), EC 1.4.99.1
   H2O + D-phenylalanine zwitterion + an oxidized electron acceptor ⇌ NH4(+) + keto-phenylpyruvate + AH2  (intracellular)
   Genes: HPGAM_04870

3. 2-phenylacetamide amidohydrolase, EC 3.5.1.4
   H(+) + H2O + 2-phenylacetamide ⇌ H(+) + NH4(+) + phenylacetate  (intracellular)
   Genes: HPGAM_01645

4. L-phenylalanine:NAD+ oxidoreductase (deaminating), EC 1.4.1.20, 1.4.1.9
   H2O + NAD(+) + L-phenylalanine ⇌ H(+) + NADH(2-) + NH4(+) + keto-phenylpyruvate  (intracellular)
   Genes: HPGAM_03475

5. L-Phenylalanine:oxygen oxidoreductase (deaminating), EC 1.4.3.2
   H2O + dioxygen + L-phenylalanine ⇌ NH4(+) + keto-phenylpyruvate + hydrogen peroxide  (intracellular)
   Genes: HPGAM_03475

6. L-phenylalanine:pyruvate aminotransferase, EC 2.6.1.58
   pyruvate + L-phenylalanine ⇌ keto-phenylpyruvate + L-alanine zwitterion  (intracellular)
   Genes: HPGAM_03475

Subsystem: Phenylalanine metabolism